One subsystem of AGORA2 Bacillus cereus ATCC 14579, a genome-scale metabolic model of Bacillus cereus ATCC 14579, version 2.01: 13 reactions and 26 genes.

reaction | equation | compartment | EC | gene rule | PMID
Lysine biosynthesis AAA pathway 2/AcetylCoA to Lysine | N2-Acetyl-L-aminoadipyl-delta-phosphate + Nicotinamide adenine dinucleotide phosphate - reduced -> N2-Acetyl-L-aminoadipate semialdehyde + Nicotinamide adenine dinucleotide phosphate + hydrogenphosphate | cytosol | - | NP_832125.1 or BC2363 or NP_833521.1 or BC3799 | -
Acetyl-L,L-diaminopimelate aminotransferase | 2-Oxoglutarate + N6-Acetyl-LL-2,6-diaminoheptanedioate <-> N Acetyl L 2 amino 6 oxopimelate + L-glutamate | cytosol | 2.6.1.- | BC4009 | -
N2-(D-1-carboxylethyl)-L-lysine:NADP+ oxidoreductase (L-lysine-forming) | Water + Lysopine + Nicotinamide adenine dinucleotide phosphate <-> proton + L-lysine + Nicotinamide adenine dinucleotide phosphate - reduced + Pyruvate | cytosol | - | BC2977 or NP_830086.1 or NP_832852.1 or BC4134 or NP_833849.1 or BC3109 or NP_832723.1 or BC0218 | -
Lysine 2,3-aminomutase (EC 5.4.3.2) | L-lysine <-> (3S)-3,6-Diaminohexanoate | cytosol | 5.4.3.2 | NP_832014.1 or BC2251 | -
lysine decarboxylase | proton + L-lysine -> 1,5-Diaminopentane + Carbon dioxide | cytosol | 4.1.1.18 | BC3962 or NP_833681.1 or NP_829932.1 | -
L-lysine:oxygen 6-oxidoreductase (deaminating) | Water + L-lysine + O2 -> L-allysine + Hydrogen peroxide + Ammonium | cytosol | - | BC2836 | -
dihydrodipicolinate synthase | L-Aspartate 4-semialdehyde + Pyruvate -> 2,3-Dihydrodipicolinate + 2 Water + proton | cytosol | 4.3.3.7 | NP_832583.1 | -
Dihydrodipicolinate reductase (NADPH), reversible | 2,3-Dihydrodipicolinate + proton + Nicotinamide adenine dinucleotide phosphate - reduced <-> Nicotinamide adenine dinucleotide phosphate + 2,3,4,5-Tetrahydrodipicolinate | cytosol | 1.3.1.26 | - | -
N-acetyl-L,L-diaminopimelate deacetylase irreversible | Water + N6-Acetyl-LL-2,6-diaminoheptanedioate -> LL-2,6-Diaminoheptanedioate + Acetate | cytosol | - | BC3980 | -
diaminopimelate epimerase | LL-2,6-Diaminoheptanedioate <-> meso-2,6-Diaminoheptanedioate | cytosol | 5.1.1.7 | NP_834608.1 or BC4936 | -
diaminopimelate decarboxylase | meso-2,6-Diaminoheptanedioate + proton -> Carbon dioxide + L-lysine | cytosol | 4.1.1.20 | NP_831199.1 or BC1419 | -
L-2-Amino-6-oxopimelate conversion to 2,3,4,5-Tetrahydrodipicolinate (spontaneous) | L-2-Amino-6-oxopimelate -> Water + proton + 2,3,4,5-Tetrahydrodipicolinate | cytosol | - | - | -
rxn01421 | 2-oxoadipate(2-) + Nicotinamide adenine dinucleotide + Ammonium <-> 2-aminomuconate(2-) + Water + proton + Nicotinamide adenine dinucleotide - reduced | cytosol | - | NP_830183.1 | -

Subsystem: Lysine metabolism